# Cardiolipin Biosynthesis CL(18:2(9Z,12Z)/18:4(6Z,9Z,12Z,15Z)/18:1(9Z)/18:4(6Z,9Z,12Z,15Z)) (SMP0217832)

Organism: Homo sapiens
Category: Metabolite Pathway / Metabolic

## Description
Cardiolipin (CL) is an important component of the inner mitochondrial membrane where it constitutes about 20% of the total lipid composition. It is essential for the optimal function of numerous enzymes that are involved in mitochondrial energy metabolism (Wikipedia). Cardiolipin biosynthesis occurs mainly in the mitochondria, but there also exists an alternative synthesis route for CDP-diacylglycerol that takes place in the endoplasmic reticulum. This second route may supplement this pathway. All membrane-localized enzymes are coloured dark green in the image. First, dihydroxyacetone phosphate (or glycerone phosphate) from glycolysis is used by the cytosolic enzyme glycerol-3-phosphate dehydrogenase [NAD(+)] to synthesize sn-glycerol 3-phosphate. Second, the mitochondrial outer membrane enzyme glycerol-3-phosphate acyltransferase esterifies an acyl-group to the sn-1 position of sn-glycerol 3-phosphate to form 1-acyl-sn-glycerol 3-phosphate (lysophosphatidic acid or LPA). Third, the enzyme 1-acyl-sn-glycerol-3-phosphate acyltransferase converts LPA into phosphatidic acid (PA or 1,2-diacyl-sn-glycerol 3-phosphate) by esterifying an acyl-group to the sn-2 position of the glycerol backbone. PA is then transferred to the inner mitochondrial membrane to continue cardiolipin synthesis. Fourth, magnesium-dependent phosphatidate cytidylyltransferase catalyzes the conversion of PA into CDP-diacylglycerol. Fifth, CDP-diacylglycerol--glycerol-3-phosphate 3-phosphatidyltransferase synthesizes phosphatidylglycerophosphate (PGP). Sixth, phosphatidylglycerophosphatase and protein-tyrosine phosphatase dephosphorylates PGP to form phosphatidylglycerol (PG). Last, cardiolipin synthase catalyzes the synthesis of cardiolipin by transferring a phosphatidyl group from a second CDP-diacylglycerol to PG. It requires a divalent metal cation cofactor.

## References
PMID 16678169, PMID 21173190, PMID 22409430, PMID 18238778, PMID 16460752, PMID 24549054, PMID 7772607, PMID 14702039, PMID 17974005